# Metabolic pathways - Yersinia pestis Harbin 35 (biovar Medievalis) (part 7 of 8)
KEGG pathway yph01100
Organism: Yersinia pestis Harbin 35 (biovar Medievalis) (Prokaryotes > Bacteria > Enterobacteria > Yersinia)
Derived from the reference map by orthology, which does not show that the pathway is active here.

Further reactions
UMP <=> Uracil. UMP + Diphosphate <=> Uracil + 5-Phospho-alpha-D-ribose 1-diphosphate (R00966, EC 2.4.2.9). Catalysed by uracil phosphoribosyltransferase: upp (YPC_1296).
UMP <=> Uridine. UTP + Uridine <=> UDP + UMP (R00967). Catalysed by uridine kinase: udk.
UMP <=> Uridine. GTP + Uridine <=> GDP + UMP (R00968, EC 2.7.1.48). Catalysed by uridine kinase: udk.
UMP <=> Uridine. ITP + Uridine <=> IDP + UMP (R00970). Catalysed by uridine kinase: udk.
UMP <=> Uridine. dGTP + Uridine <=> dGDP + UMP (R01880). Catalysed by uridine kinase: udk.
UMP <=> Uridine. dTTP + Uridine <=> dTDP + UMP (R02097). Catalysed by uridine kinase: udk.
UMP <=> Uridine. dCTP + Uridine <=> dCDP + UMP (R02327). Catalysed by uridine kinase: udk.
UMP <=> Uridine. dUTP + Uridine <=> dUDP + UMP (R02332). Catalysed by uridine kinase: udk.
UMP <=> Uracil. UMP + H2O <=> Uracil + D-Ribose 5-phosphate (R12955, EC 3.2.2.10). Catalysed by pyrimidine/purine-5'-nucleotide nucleosidase: ygdH.
Riboflavin <=> FMN. FMN + H2O <=> Riboflavin + Orthophosphate (R00548, EC 3.1.3.102, 3.1.3.2). Catalysed by 4-phytase / acid phosphatase: YPC_1753; FMN hydrolase / 5-amino-6-(5-phospho-D-ribitylamino)uracil phosphatase: yigB.
Thiamin diphosphate <=> Thiamin monophosphate. Thiamin diphosphate + H2O <=> Thiamin monophosphate + Orthophosphate (R00615, EC 3.6.1.-). Catalysed by ribosome biogenesis GTPase / thiamine phosphate phosphatase: rsgA.
Thiamin diphosphate <=> Thiamin triphosphate. Thiamin diphosphate + ADP <=> Thiamin triphosphate + AMP (R11319, EC 2.7.4.3). Catalysed by adenylate kinase: adk.
Inositol 1-phosphate <=> myo-Inositol. Inositol 1-phosphate + H2O <=> myo-Inositol + Orthophosphate (R01185, EC 3.1.3.25). Catalysed by myo-inositol-1(or 4)-monophosphatase: YPC_3095.
2,4,6/3,5-Pentahydroxycyclohexanone <=> 3D-3,5/4-Trihydroxycyclohexane-1,2-dione. 2,4,6/3,5-Pentahydroxycyclohexanone <=> 3D-3,5/4-Trihydroxycyclohexane-1,2-dione + H2O (R02782, EC 4.2.1.44). Catalysed by inosose dehydratase: YPC_3291.
3D-3,5/4-Trihydroxycyclohexane-1,2-dione <=> 5-Deoxy-D-glucuronate. 3D-3,5/4-Trihydroxycyclohexane-1,2-dione + H2O <=> 5-Deoxy-D-glucuronate (R08603, EC 3.7.1.22). Catalysed by 3D-(3,5/4)-trihydroxycyclohexane-1,2-dione acylhydrolase (decyclizing): YPC_3299.
5-Deoxy-D-glucuronate <=> 2-Deoxy-5-keto-D-gluconic acid (R08503, EC 5.3.1.30). Catalysed by 5-deoxy-glucuronate isomerase: YPC_3290.
Menaquinone <=> Menaquinol. Menaquinone + H+ + NADH <=> Menaquinol + NAD+ (R02964, EC 1.6.5.2). Catalysed by NAD(P)H dehydrogenase (quinone): YPC_2406; NAD(P)H dehydrogenase (quinone): ytfG (YPC_1747).
2-Polyprenyl-6-methoxyphenol <=> 2-Polyprenyl-6-methoxy-1,4-benzoquinone. 2-Polyprenyl-6-methoxyphenol + Oxygen <=> 2-Polyprenyl-6-methoxy-1,4-benzoquinone + H2O (R08773, EC 1.14.13.-). Catalysed by 2-octaprenyl-6-methoxyphenol hydroxylase: ubiH.
2-Polyprenyl-6-methoxy-1,4-benzoquinone <=> 2-Polyprenyl-3-methyl-6-methoxy-1,4-benzoquinone. 2-Polyprenyl-6-methoxy-1,4-benzoquinone + S-Adenosyl-L-methionine <=> 2-Polyprenyl-3-methyl-6-methoxy-1,4-benzoquinone + S-Adenosyl-L-homocysteine (R08774). Catalysed by demethylmenaquinone methyltransferase / 2-methoxy-6-polyprenyl-1,4-benzoquinol methylase: ubiE.
2-Polyprenyl-3-methyl-6-methoxy-1,4-benzoquinone <=> 2-Polyprenyl-3-methyl-5-hydroxy-6-methoxy-1,4-benzoquinone. 2-Polyprenyl-3-methyl-6-methoxy-1,4-benzoquinone + Reduced acceptor + Oxygen <=> 2-Polyprenyl-3-methyl-5-hydroxy-6-methoxy-1,4-benzoquinone + Acceptor + H2O (R08775, EC 1.14.13.-). Catalysed by 3-demethoxyubiquinol 3-hydroxylase: ubiF.
Links Ubiquinol and Ubiquinone. 2 Ubiquinol + Oxygen + 4 H+ <=> 2 Ubiquinone + 2 H2O + 4 H+ (R11325, EC 7.1.1.7). Catalysed by cytochrome bd ubiquinol oxidase subunit I: cydA (YPC_1170); cytochrome bd ubiquinol oxidase subunit II: cydB (YPC_1171).
Links Ubiquinol and Ubiquinone. 2 Ubiquinol + Oxygen + 8 H+ <=> 2 Ubiquinone + 2 H2O + 8 H+ (R11335, EC 7.1.1.3). Catalysed by cytochrome o ubiquinol oxidase subunit II: cyoA (YPC_3449); cytochrome o ubiquinol oxidase subunit I: cyoB (YPC_3450).
meso-2,6-Diaminoheptanedioate <=> UDP-N-acetylmuramoyl-L-alanyl-gamma-D-glutamyl-meso-2,6-diaminopimelate. ATP + UDP-N-acetylmuramoyl-L-alanyl-D-glutamate + meso-2,6-Diaminoheptanedioate <=> ADP + Orthophosphate + UDP-N-acetylmuramoyl-L-alanyl-gamma-D-glutamyl-meso-2,6-diaminopimelate (R02788, EC 6.3.2.13). Catalysed by UDP-N-acetylmuramoyl-L-alanyl-D-glutamate--2,6-diaminopimelate ligase: murE (YPC_4062).
UDP-N-acetylmuramoyl-L-alanyl-gamma-D-glutamyl-meso-2,6-diaminopimelate <=> UDP-N-acetylmuramoyl-L-alanyl-D-glutamyl-6-carboxy-L-lysyl-D-alanyl-D-alanine. ATP + UDP-N-acetylmuramoyl-L-alanyl-gamma-D-glutamyl-meso-2,6-diaminopimelate + D-Alanyl-D-alanine <=> ADP + Orthophosphate + UDP-N-acetylmuramoyl-L-alanyl-D-glutamyl-6-carboxy-L-lysyl-D-alanyl-D-alanine (R04617, EC 6.3.2.10). Catalysed by UDP-N-acetylmuramoyl-tripeptide--D-alanyl-D-alanine ligase: murF (YPC_4063).
UDP-N-acetylmuramoyl-L-alanyl-D-glutamyl-6-carboxy-L-lysyl-D-alanyl-D-alanine <=> Undecaprenyl-diphospho-N-acetylmuramoyl-L-alanyl-D-glutamyl-meso-2,6-diaminopimeloyl-D-alanyl-D-alanine. UDP-N-acetylmuramoyl-L-alanyl-D-glutamyl-6-carboxy-L-lysyl-D-alanyl-D-alanine + di-trans,poly-cis-Undecaprenyl phosphate <=> UMP + Undecaprenyl-diphospho-N-acetylmuramoyl-L-alanyl-D-glutamyl-meso-2,6-diaminopimeloyl-D-alanyl-D-alanine (R05630, EC 2.7.8.13). Catalysed by phospho-N-acetylmuramoyl-pentapeptide-transferase: mraY (YPC_4064).
Undecaprenyl-diphospho-N-acetylmuramoyl-L-alanyl-D-glutamyl-meso-2,6-diaminopimeloyl-D-alanyl-D-alanine <=> Undecaprenyl-diphospho-N-acetylmuramoyl-(N-acetylglucosamine)-L-alanyl-D-glutamyl-meso-2,6-diaminopimeloyl-D-alanyl-D-alanine. Undecaprenyl-diphospho-N-acetylmuramoyl-L-alanyl-D-glutamyl-meso-2,6-diaminopimeloyl-D-alanyl-D-alanine + UDP-N-acetyl-alpha-D-glucosamine <=> Undecaprenyl-diphospho-N-acetylmuramoyl-(N-acetylglucosamine)-L-alanyl-D-glutamyl-meso-2,6-diaminopimeloyl-D-alanyl-D-alanine + UDP (R05032, EC 2.4.1.227). Catalysed by UDP-N-acetylglucosamine--N-acetylmuramyl-(pentapeptide) pyrophosphoryl-undecaprenol N-acetylglucosamine transferase: murG (YPC_4067).
UDP-glucose <=> D-Glucose 1-phosphate. UDP-glucose + H2O <=> UMP + D-Glucose 1-phosphate (R00287, EC 3.6.1.9). Catalysed by nucleoside triphosphate diphosphatase: mazG.
Sucrose <=> D-Glucose + D-Fructose. Sucrose + H2O <=> D-Fructose + D-Glucose (R00801, EC 3.2.1.20). Catalysed by alpha-glucosidase: YPC_0967, malZ (YPC_3486).
alpha,alpha'-Trehalose 6-phosphate <=> D-Glucose. H2O + alpha,alpha'-Trehalose 6-phosphate <=> D-Glucose + D-Glucose 6-phosphate (R00837, EC 3.2.1.93). Catalysed by trehalose-6-phosphate hydrolase: treC (YPC_4308).
Cellobiose <=> D-Glucose. Cellobiose + H2O <=> 2 D-Glucose (R00306, EC 3.2.1.21). Catalysed by beta-glucosidase: bglB, YPC_3963.
Cellodextrin <=> Cellobiose. Cellodextrin + (n-2) H2O <=> (n-2) D-Glucose + Cellobiose (R02887, EC 3.2.1.21). Catalysed by beta-glucosidase: bglB, YPC_3963.
beta-D-Glucoside <=> D-Glucose. beta-D-Glucoside + H2O <=> D-Glucose + ROH (R03527, EC 3.2.1.21). Catalysed by beta-glucosidase: bglB, YPC_3963.
3-Dehydro-L-gulonate <=> 3-Dehydro-L-gulonate 6-phosphate. 3-Dehydro-L-gulonate + ATP <=> 3-Dehydro-L-gulonate 6-phosphate + ADP (R07127, EC 2.7.1.53). Catalysed by L-xylulokinase: lyxK (YPC_3652).
L-Xylulose <=> L-Xylulose 5-phosphate. ATP + L-Xylulose <=> ADP + L-Xylulose 5-phosphate (R01901, EC 2.7.1.53). Catalysed by L-xylulokinase: lyxK.
L-Xylulose <=> L-Xylulose 1-phosphate. ATP + L-Xylulose <=> ADP + L-Xylulose 1-phosphate (R01902, EC 2.7.1.5). Catalysed by rhamnulokinase: rhaB (YPC_0674).
L-Xylulose 1-phosphate <=> Glycolaldehyde. L-Xylulose 1-phosphate <=> Glycerone phosphate + Glycolaldehyde (R01785, EC 4.1.2.19). Catalysed by rhamnulose-1-phosphate aldolase: rhaD (YPC_0676).
L-Arabinose <=> L-Ribulose (R01761, EC 5.3.1.4). Catalysed by L-arabinose isomerase: araA (YPC_1884).
O-Succinyl-L-homoserine <=> 2-Oxobutanoate. O-Succinyl-L-homoserine + H2O <=> 2-Oxobutanoate + Succinate + Ammonia (R00999, EC 2.5.1.48). Catalysed by cystathionine gamma-synthase: YPC_0280.
O-Succinyl-L-homoserine <=> L-Homocysteine. O-Succinyl-L-homoserine + Hydrogen sulfide <=> L-Homocysteine + Succinate (R01288, EC 2.5.1.48). Catalysed by cystathionine gamma-synthase: YPC_0280.
3-Hydroxyanthranilate <=> Cinnavalininate. 2 3-Hydroxyanthranilate + 4 Oxygen <=> Cinnavalininate + 2 Superoxide + 2 Hydrogen peroxide + 2 H+ (R02670, EC 1.11.1.21, 1.11.1.6). Catalysed by catalase: katA (YPC_3004); catalase-peroxidase: katY.
Nicotinate D-ribonucleotide <=> Nicotinate. Nicotinate D-ribonucleotide + Diphosphate + ADP + Orthophosphate <=> Nicotinate + 5-Phospho-alpha-D-ribose 1-diphosphate + ATP + H2O + H+ (R01724, EC 6.3.4.21). Catalysed by nicotinate phosphoribosyltransferase: pncB (YPC_2752).
Nicotinate <=> Nicotinamide. Nicotinamide + H2O <=> Nicotinate + Ammonia (R01268, EC 3.5.1.19). Catalysed by nicotinamidase/pyrazinamidase: pncA (YPC_2154).
Nicotinate D-ribonucleotide <=> Deamino-NAD+. Deamino-NAD+ + H2O <=> AMP + Nicotinate D-ribonucleotide (R03004, EC 3.6.1.22, 3.6.1.9). Catalysed by NAD+ diphosphatase: nudC (YPC_0516); nucleoside triphosphate diphosphatase: mazG.
Nicotinate D-ribonucleotide <=> Nicotinate D-ribonucleoside. Nicotinate D-ribonucleotide + H2O <=> Nicotinate D-ribonucleoside + Orthophosphate (R03346, EC 3.1.3.5). Catalysed by 5'-nucleotidase: nagD; 5'/3'-nucleotidase: surE.
Nicotinate D-ribonucleoside <=> Nicotinate. Nicotinate D-ribonucleoside + Orthophosphate <=> Nicotinate + alpha-D-Ribose 1-phosphate + H+ (R02295, EC 2.4.2.1). Catalysed by purine-nucleoside phosphorylase: xapA; purine-nucleoside phosphorylase: deoD.
NAD+ <=> NADP+. ATP + NAD+ <=> ADP + NADP+ (R00104, EC 2.7.1.23). Catalysed by NAD+ kinase: nadK (YPC_1159).
NAD+ <=> NADP+. NADPH + NAD+ <=> NADP+ + NADH (R00112, EC 1.6.1.1). Catalysed by NAD(P) transhydrogenase: sthA (YPC_0301).
NAD+ <=> Nicotinamide. NAD+ + Histone N6-acetyl-L-lysine + H2O <=> Nicotinamide + Histone-L-lysine + O-Acetyl-ADP-ribose + H+ (R10633, EC 2.3.1.286). Catalysed by NAD-dependent protein deacetylase/lipoamidase: cobB (YPC_1732).
NAD+ <=> Nicotinamide. NAD+ + Protein N6-acetyl-L-lysine + H2O <=> Nicotinamide + Protein lysine + O-Acetyl-ADP-ribose + H+ (R10634, EC 2.3.1.286). Catalysed by NAD-dependent protein deacetylase/lipoamidase: cobB.
NAD+ <=> NADP+. NADPH + NAD+ + H+ <=> NADP+ + NADH + H+ (R13176, EC 7.1.1.1). Catalysed by proton-translocating NAD(P)+ transhydrogenase subunit alpha: pntA (YPC_1929); proton-translocating NAD(P)+ transhydrogenase subunit beta: pntB (YPC_1928).
dGDP <=> dGTP. dGTP + Pyruvate <=> dGDP + Phosphoenolpyruvate (R01858, EC 2.7.1.40). Catalysed by pyruvate kinase: pykF, pykA.
dGDP <=> dGMP. ATP + dGMP <=> ADP + dGDP (R02090, EC 2.7.4.8). Catalysed by guanylate kinase: gmk.
dCDP <=> dCMP. ATP + dCMP <=> ADP + dCDP (R01665, EC 2.7.4.25). Catalysed by CMP/dCMP kinase: cmk.
L-Alanine <=> D-Alanine (R00401, EC 5.1.1.1). Catalysed by alanine racemase: alr (YPC_0683).
Formate <=> CO2. Formate + NAD+ <=> H+ + CO2 + NADH (R00519, EC 1.17.1.9). Catalysed by formate dehydrogenase iron-sulfur subunit: fdoH (YPC_4574); formate dehydrogenase subunit gamma: fdoI (YPC_4573).
L-Arginine <=> D-Arginine (R00567, EC 5.1.1.10). Catalysed by amino-acid racemase: YPC_1511; amino-acid racemase: YPC_1795.
Indole <=> L-Tryptophan. L-Serine + Indole <=> L-Tryptophan + H2O (R00674, EC 4.2.1.20). Catalysed by tryptophan synthase alpha chain: trpA; tryptophan synthase beta chain: trpB.
Pyridoxal phosphate <=> Pyridoxamine phosphate. Pyridoxamine phosphate + H2O + Oxygen <=> Pyridoxal phosphate + Ammonia + Hydrogen peroxide (R00277, EC 1.4.3.5). Catalysed by pyridoxamine 5'-phosphate oxidase: pdxH.
Pyridoxamine phosphate <=> Pyridoxamine. ATP + Pyridoxamine <=> ADP + Pyridoxamine phosphate (R02493, EC 2.7.1.35). Catalysed by pyridoxine kinase: pdxY.
D-Gluconic acid <=> 6-Phospho-D-gluconate. ATP + D-Gluconic acid <=> ADP + 6-Phospho-D-gluconate (R01737, EC 2.7.1.12). Catalysed by gluconokinase: idnK (YPC_1575), YPC_4455.
2-Dehydro-3-deoxy-D-gluconate <=> (4S)-4,6-Dihydroxy-2,5-dioxohexanoate. 2-Dehydro-3-deoxy-D-gluconate + NAD+ <=> (4S)-4,6-Dihydroxy-2,5-dioxohexanoate + NADH + H+ (R01542, EC 1.1.1.127). Catalysed by 2-dehydro-3-deoxy-D-gluconate 5-dehydrogenase: kduD (YPC_2092).
O-Phospho-L-serine <=> L-Cysteine. O-Phospho-L-serine + Hydrogen sulfide <=> L-Cysteine + Orthophosphate (R07274, EC 2.5.1.47). Catalysed by cysteine synthase: cysK, YPC_3430, YPC_4528.
Thiamine <=> Thiamin monophosphate. ATP + Thiamine <=> ADP + Thiamin monophosphate (R02134, EC 2.7.1.89). Catalysed by thiamine kinase: YPC_1714.
Thymine <=> Thymidine. Thymidine + Orthophosphate <=> Thymine + 2-Deoxy-D-ribose 1-phosphate (R01570, EC 2.4.2.2). Catalysed by purine/pyrimidine-nucleoside phosphorylase: yaiE.
Thymidine <=> dTMP. ATP + Thymidine <=> ADP + dTMP (R01567, EC 2.7.1.21). Catalysed by thymidine kinase: tdk (YPC_2131).
dTTP <=> dTMP. dTTP + H2O <=> dTMP + Diphosphate (R11323, EC 3.6.1.9, 3.6.1.-). Catalysed by nucleoside triphosphate diphosphatase: mazG; nucleoside triphosphate pyrophosphatase: yhdE.
dTMP <=> Thymine. dTMP + H2O <=> Thymine + 2-Deoxy-D-ribose 1-phosphate (R12956, EC 3.2.2.10). Catalysed by pyrimidine/purine-5'-nucleotide nucleosidase: ygdH.
Thymidine <=> dTMP. dTMP + H2O <=> Thymidine + Orthophosphate (R01569, EC 3.1.3.5, 3.1.3.89, 3.1.3.-). Catalysed by 5'-nucleotidase: nagD; 5'/3'-nucleotidase: surE; 5'-deoxynucleotidase: yfbR; pyrimidine 5'-nucleotidase: YPC_1920.
7,8-Diaminononanoate <=> 8-Amino-7-(carboxyamino)nonanoate. 7,8-Diaminononanoate + CO2 <=> 8-Amino-7-(carboxyamino)nonanoate (R12933, EC 6.3.3.3). Catalysed by dethiobiotin synthetase: bioD, ynfK.
3-Hydroxypimeloyl-CoA <=> 3-Oxopimeloyl-CoA. 3-Hydroxypimeloyl-CoA + NAD+ <=> 3-Oxopimeloyl-CoA + NADH + H+ (R05305, EC 1.1.1.35). Catalysed by 3-hydroxyacyl-CoA dehydrogenase / enoyl-CoA hydratase / 3-hydroxybutyryl-CoA epimerase: YPC_1498; 3-hydroxyacyl-CoA dehydrogenase / enoyl-CoA hydratase / 3-hydroxybutyryl-CoA epimerase / enoyl-CoA isomerase: fadB.
3-Oxopimeloyl-CoA <=> Glutaryl-CoA. 3-Oxopimeloyl-CoA + CoA <=> Glutaryl-CoA + Acetyl-CoA (R05586, EC 2.3.1.16). Catalysed by acetyl-CoA acyltransferase: fadA, fadI.
Allantoate <=> (S)-Ureidoglycine. Allantoate + H2O <=> (S)-Ureidoglycine + Ammonia + CO2 (R02423, EC 3.5.3.9). Catalysed by allantoate deiminase: YPC_3548.
Urea <=> HCO3-. Urea + 2 H2O <=> HCO3- + 2 Ammonia (R13420, EC 3.5.1.5). Catalysed by urease subunit alpha: ureC (YPC_3193); urease subunit beta: ureB (YPC_3194); urease subunit gamma: ureA (YPC_3195).
HCO3- <=> CO2. HCO3- + H+ <=> CO2 + H2O (R10092, EC 4.2.1.1). Catalysed by carbonic anhydrase: YPC_1002, can (YPC_3737).
(S)-Ureidoglycine <=> Glycine. (S)-Ureidoglycine + Glyoxylate <=> Glycine + Oxalureate (R10908, EC 2.6.1.112). Catalysed by (S)-ureidoglycine---glyoxylate transaminase: YPC_3549.
Starch <=> Dextrin. Starch <=> Dextrin + Maltose (R02112, EC 3.2.1.1). Catalysed by alpha-amylase: malS (YPC_4600).
Maltodextrin <=> Maltose. Maltodextrin + H2O <=> Maltose (R11262, EC 3.2.1.1). Catalysed by alpha-amylase: malS.
Maltose <=> D-Glucose. Maltose + H2O <=> 2 D-Glucose (R00028, EC 3.2.1.20). Catalysed by alpha-glucosidase: YPC_0967, malZ.
Maltose <=> D-Glucose. Amylose + n D-Glucose <=> n Maltose (R05196, EC 2.4.1.25). Catalysed by 4-alpha-glucanotransferase: malQ.
Tetrahydrobiopterin <=> 7,8-Dihydrobiopterin. Tetrahydrobiopterin + NADP+ <=> 7,8-Dihydrobiopterin + NADPH + H+ (R11765, EC 1.5.1.3). Catalysed by dihydrofolate reductase: folA.
O-Acetyl-L-serine <=> S-Sulfo-L-cysteine. O-Acetyl-L-serine + Thiosulfate <=> S-Sulfo-L-cysteine + Acetate (R03132, EC 2.5.1.144). Catalysed by S-sulfo-L-cysteine synthase (O-acetyl-L-serine-dependent): cysM (YPC_1368).
Naringenin <=> Naringenin 7-O-beta-D-glucoside. Naringenin 7-O-beta-D-glucoside + H2O <=> Naringenin + beta-D-Glucose (R13081, EC 3.2.1.21). Catalysed by beta-glucosidase: bglB, YPC_3963.
N-Acetylneuraminate <=> N-Acetyl-D-mannosamine. N-Acetylneuraminate <=> N-Acetyl-D-mannosamine + Pyruvate (R01811, EC 4.1.3.3). Catalysed by N-acetylneuraminate lyase: YPC_1355.
L-2,4-Diaminobutanoate <=> 1,3-Diaminopropane. L-2,4-Diaminobutanoate <=> 1,3-Diaminopropane + CO2 (R07650, EC 4.1.1.86). Catalysed by L-2,4-diaminobutyrate decarboxylase: YPC_2623.
(S)-4-Hydroxymandelonitrile <=> Dhurrin. Dhurrin + H2O <=> (S)-4-Hydroxymandelonitrile + beta-D-Glucose (R10035, EC 3.2.1.21). Catalysed by beta-glucosidase: bglB, YPC_3963.
Galactosylceramide <=> Sulfatide. Sulfatide + H2O <=> Galactosylceramide + Sulfate (R04856, EC 3.1.6.1). Catalysed by arylsulfatase: YPC_0976.
Reduced FMN <=> FMN. Reduced FMN + NADP+ <=> FMN + NADPH + H+ (R05706, EC 1.5.1.38). Catalysed by FMN reductase: ssuE.
Reduced FMN <=> Prenylated FMNH2. Dimethylallyl phosphate + Reduced FMN <=> Prenylated FMNH2 + Orthophosphate (R11225, EC 2.5.1.129). Catalysed by flavin prenyltransferase: ubiX.
2-Hydroxyhepta-2,4-dienedioate <=> 2,4-Dihydroxyhept-2-enedioate. 2-Hydroxyhepta-2,4-dienedioate + H2O <=> 2,4-Dihydroxyhept-2-enedioate (R06897, EC 4.2.1.-). Catalysed by 2-oxo-hept-3-ene-1,7-dioate hydratase: hpaH (YPC_2516).
2-Oxohept-3-enedioate <=> 2,4-Dihydroxyhept-2-enedioate. 2-Oxohept-3-enedioate + H2O <=> 2,4-Dihydroxyhept-2-enedioate (R04132, EC 4.2.1.-). Catalysed by 2-oxo-hept-3-ene-1,7-dioate hydratase: hpaH.
L-Ribulose 5-phosphate <=> L-Ribulose. ATP + L-Ribulose <=> ADP + L-Ribulose 5-phosphate (R02439, EC 2.7.1.16). Catalysed by L-ribulokinase: araB.
S-(Hydroxymethyl)glutathione <=> S-Formylglutathione. S-(Hydroxymethyl)glutathione + NAD+ <=> S-Formylglutathione + NADH + H+ (R06983, EC 1.1.1.284). Catalysed by S-(hydroxymethyl)glutathione dehydrogenase / alcohol dehydrogenase: YPC_2652.
S-Formylglutathione <=> Formate. S-Formylglutathione + H2O <=> Formate + Glutathione (R00527, EC 3.1.2.12). Catalysed by S-formylglutathione hydrolase: YPC_2653.
5,6,7,8-Tetrahydromethanopterin + Formaldehyde <=> 5,10-Methylenetetrahydromethanopterin. 5,6,7,8-Tetrahydromethanopterin + Formaldehyde <=> 5,10-Methylenetetrahydromethanopterin + H2O (R08058, EC 4.2.1.147). Catalysed by 5,6,7,8-tetrahydromethanopterin hydro-lyase: YPC_1667.
Molybdoenzyme molybdenum cofactor <=> Guanylyl molybdenum cofactor. Molybdoenzyme molybdenum cofactor + GTP <=> Guanylyl molybdenum cofactor + Diphosphate (R11581, EC 2.7.7.77). Catalysed by molybdenum cofactor guanylyltransferase: mobA (YPC_4242).
5-Oxoproline <=> L-Glutamate. ATP + 5-Oxoproline + 2 H2O <=> ADP + Orthophosphate + L-Glutamate (R00251, EC 3.5.2.9). Catalysed by 5-oxoprolinase (ATP-hydrolysing) subunit B: YPC_3157; 5-oxoprolinase (ATP-hydrolysing) subunit C: ybgK (YPC_3156).
Propanoate <=> Propanoyl-CoA. ATP + Propanoate + CoA <=> AMP + Diphosphate + Propanoyl-CoA (R00925, EC 6.2.1.1). Catalysed by acetyl-CoA synthetase: acs.
Propanoate <=> Propanoyl phosphate. ATP + Propanoate <=> ADP + Propanoyl phosphate (R01353, EC 2.7.2.1). Catalysed by acetate kinase: ackA.
D-Galactosamine 6-phosphate <=> D-Tagatose 6-phosphate. D-Galactosamine 6-phosphate + H2O <=> D-Tagatose 6-phosphate + Ammonia (R08365, EC 3.5.99.-). Catalysed by D-galactosamine 6-phosphate deaminase/isomerase: YPC_0986.
D-Tagatose 6-phosphate <=> D-Tagatose 1,6-bisphosphate. D-Tagatose 6-phosphate + ATP <=> D-Tagatose 1,6-bisphosphate + ADP (R03236, EC 2.7.1.11). Catalysed by 6-phosphofructokinase 1: pfkA.
D-Tagatose 1,6-bisphosphate <=> D-Glyceraldehyde 3-phosphate. D-Tagatose 1,6-bisphosphate <=> Glycerone phosphate + D-Glyceraldehyde 3-phosphate (R01069, EC 4.1.2.40). Catalysed by tagatose 1,6-diphosphate aldolase GatY/KbaY: agaY (YPC_0973); D-tagatose-1,6-bisphosphate aldolase subunit GatZ/KbaZ: agaZ (YPC_0987).
D-Tagatose 6-phosphate <=> D-Tagatose 1,6-bisphosphate. CTP + D-Tagatose 6-phosphate <=> CDP + D-Tagatose 1,6-bisphosphate (R03237, EC 2.7.1.11). Catalysed by 6-phosphofructokinase 1: pfkA.
D-Tagatose 6-phosphate <=> D-Tagatose 1,6-bisphosphate. UTP + D-Tagatose 6-phosphate <=> UDP + D-Tagatose 1,6-bisphosphate (R03238, EC 2.7.1.11). Catalysed by 6-phosphofructokinase 1: pfkA.
D-Tagatose 6-phosphate <=> D-Tagatose 1,6-bisphosphate. ITP + D-Tagatose 6-phosphate <=> IDP + D-Tagatose 1,6-bisphosphate (R03239, EC 2.7.1.11). Catalysed by 6-phosphofructokinase 1: pfkA.
myo-Inositol 4-phosphate <=> myo-Inositol. myo-Inositol 4-phosphate + H2O <=> myo-Inositol + Orthophosphate (R01186, EC 3.1.3.25). Catalysed by myo-inositol-1(or 4)-monophosphatase: YPC_3095.
Glycerone <=> Glycerone phosphate. Phosphoenolpyruvate + Glycerone <=> Pyruvate + Glycerone phosphate (R01012, EC 2.7.1.121). Catalysed by phosphoenolpyruvate---glycerone phosphotransferase subunit DhaK: dhaK (YPC_3668); phosphoenolpyruvate---glycerone phosphotransferase subunit DhaL: YPC_3667.
Agmatine <=> N-Carbamoylputrescine. Agmatine + H2O <=> N-Carbamoylputrescine + Ammonia (R01416, EC 3.5.3.12). Catalysed by agmatine deiminase: YPC_0861.
N-Carbamoylputrescine <=> Putrescine. N-Carbamoylputrescine + H2O <=> Putrescine + CO2 + Ammonia (R01152, EC 3.5.1.53). Catalysed by N-carbamoylputrescine amidase: YPC_0862.
Putrescine <=> N-Acetylputrescine. Acetyl-CoA + Putrescine <=> CoA + N-Acetylputrescine (R01154, EC 2.3.1.57). Catalysed by diamine N-acetyltransferase: speG (YPC_1293).
3,4-Dihydroxymandelaldehyde <=> 3,4-Dihydroxyphenylethyleneglycol. 3,4-Dihydroxyphenylethyleneglycol + NAD+ <=> 3,4-Dihydroxymandelaldehyde + NADH + H+ (R04880, EC 1.1.1.1). Catalysed by S-(hydroxymethyl)glutathione dehydrogenase / alcohol dehydrogenase: YPC_2652; acetaldehyde dehydrogenase / alcohol dehydrogenase: adhE.
Creatinine <=> N-Methylhydantoin. Creatinine + H2O <=> N-Methylhydantoin + Ammonia (R02922, EC 3.5.4.21). Catalysed by cytosine/creatinine deaminase: codA.
L-Glutamate 5-semialdehyde <=> L-Glutamate. L-Glutamate 5-semialdehyde + NAD+ + H2O <=> L-Glutamate + NADH + H+ (R00245, EC 1.2.1.88). Catalysed by RHH-type transcriptional regulator, proline utilization regulon repressor / proline dehydrogenase / delta 1-pyrroline-5-carboxylate dehydrogenase: putA.
3'-Phosphoadenylyl sulfate <=> Adenylyl sulfate. 3'-Phosphoadenylyl sulfate + H2O <=> Adenylyl sulfate + Orthophosphate (R00508, EC 3.1.3.7). Catalysed by 3'(2'), 5'-bisphosphate nucleotidase: cysQ (YPC_0597).
Parapyruvate <=> Pyruvate. Parapyruvate <=> 2 Pyruvate (R00008, EC 4.1.3.17). Catalysed by 4-hydroxy-4-methyl-2-oxoglutarate aldolase: YPC_0244.
Galactitol <=> D-Tagatose. Galactitol + NAD+ <=> D-Tagatose + NADH + H+ (R02928, EC 1.1.1.16). Catalysed by galactitol 2-dehydrogenase / sorbitol dehydrogenase: YPC_2907.
D-Galactose <=> D-Tagatose (R13545, EC 5.3.1.4). Catalysed by L-arabinose isomerase: araA.
Lactose <=> alpha-D-Glucose + D-Galactose. Lactose + H2O <=> alpha-D-Glucose + D-Galactose (R01678, EC 3.2.1.23). Catalysed by beta-galactosidase: lacZ (YPC_1761).
Raffinose <=> Sucrose. Raffinose + H2O <=> D-Galactose + Sucrose (R01103, EC 3.2.1.22). Catalysed by alpha-galactosidase: YPC_2558.
Melibiose <=> D-Glucose. Melibiose + H2O <=> D-Galactose + D-Glucose (R01101, EC 3.2.1.22). Catalysed by alpha-galactosidase: YPC_2558.
D-Gal alpha 1->6D-Gal alpha 1->6D-Glucose <=> D-Galactose. D-Gal alpha 1->6D-Gal alpha 1->6D-Glucose + H2O <=> D-Galactose + Melibiose (R05549, EC 3.2.1.22). Catalysed by alpha-galactosidase: YPC_2558.
Raffinose <=> Stachyose. Stachyose + H2O <=> Raffinose + D-Galactose (R03634, EC 3.2.1.22). Catalysed by alpha-galactosidase: YPC_2558.
sn-Glycerol 3-phosphate <=> Glycerone phosphate. sn-Glycerol 3-phosphate + NAD+ <=> Glycerone phosphate + NADH + H+ (R00842, EC 1.1.1.94). Catalysed by glycerol-3-phosphate dehydrogenase (NAD(P)+): gpsA (YPC_0228).
sn-Glycerol 3-phosphate <=> Glycerone phosphate. sn-Glycerol 3-phosphate + NADP+ <=> Glycerone phosphate + NADPH + H+ (R00844, EC 1.1.1.94). Catalysed by glycerol-3-phosphate dehydrogenase (NAD(P)+): gpsA.
sn-Glycerol 3-phosphate <=> Glycerol. ATP + Glycerol <=> ADP + sn-Glycerol 3-phosphate (R00847, EC 2.7.1.30). Catalysed by glycerol kinase: YPC_0252, YPC_3628.
sn-Glycerol 3-phosphate <=> Glycerone phosphate. sn-Glycerol 3-phosphate + FAD <=> Glycerone phosphate + FADH2 (R00848, EC 1.1.5.3). Catalysed by glycerol-3-phosphate dehydrogenase: YPC_4435.
sn-Glycerol 3-phosphate <=> 1-Acyl-sn-glycerol 3-phosphate. Acyl phosphate + sn-Glycerol 3-phosphate <=> 1-Acyl-sn-glycerol 3-phosphate + Orthophosphate (R12241, EC 2.3.1.275). Catalysed by acyl phosphate:glycerol-3-phosphate acyltransferase: ygiH (YPC_3930).
1,2-Diacyl-sn-glycerol <=> Phosphatidate. ATP + 1,2-Diacyl-sn-glycerol <=> ADP + Phosphatidate (R02240, EC 2.7.1.107). Catalysed by diacylglycerol kinase (ATP): dgkA (YPC_0691).
N-Acetyl-D-glucosamine 6-phosphate <=> D-Glucosamine 6-phosphate. N-Acetyl-D-glucosamine 6-phosphate + H2O <=> D-Glucosamine 6-phosphate + Acetate (R02059, EC 3.5.1.25). Catalysed by N-acetylglucosamine-6-phosphate deacetylase: nagA (YPC_3240).
N-Acetyl-D-glucosamine 6-phosphate <=> N-Acetyl-D-mannosamine 6-phosphate (R02087, EC 5.1.3.9). Catalysed by N-acylglucosamine-6-phosphate 2-epimerase: YPC_1356.
N-Acetyl-D-glucosamine 6-phosphate <=> N-Acetylmuramic acid 6-phosphate. (R)-Lactate + N-Acetyl-D-glucosamine 6-phosphate <=> N-Acetylmuramic acid 6-phosphate + H2O (R08555, EC 4.2.1.126). Catalysed by N-acetylmuramic acid 6-phosphate etherase: YPC_3123.
Phytic acid <=> Inositol 1,2,3,5,6-pentakisphosphate. Phytic acid + H2O <=> Inositol 1,2,3,5,6-pentakisphosphate + Orthophosphate (R03372, EC 3.1.3.26). Catalysed by 4-phytase / acid phosphatase: YPC_1753.
Lactosylceramide <=> Globotriaosylceramide. H2O + Globotriaosylceramide <=> D-Galactose + Lactosylceramide (R05961, EC 3.2.1.22). Catalysed by alpha-galactosidase: YPC_2558.
Pectate <=> 4-(4-Deoxy-alpha-D-gluc-4-enuronosyl)-D-galacturonate. Pectate <=> 4-(4-Deoxy-alpha-D-gluc-4-enuronosyl)-D-galacturonate + Pectate (R02361, EC 4.2.2.2, 4.2.2.9). Catalysed by pectate lyase: pelY (YPC_4503); pectate disaccharide-lyase: kdgC (YPC_2093).
4-(4-Deoxy-alpha-D-gluc-4-enuronosyl)-D-galacturonate <=> 5-Dehydro-4-deoxy-D-glucuronate. 4-(4-Deoxy-alpha-D-gluc-4-enuronosyl)-D-galacturonate <=> 2 5-Dehydro-4-deoxy-D-glucuronate (R04382, EC 4.2.2.6). Catalysed by oligogalacturonide lyase: ogl (YPC_2104).
5-Dehydro-4-deoxy-D-glucuronate <=> (4S)-4,6-Dihydroxy-2,5-dioxohexanoate (R04383, EC 5.3.1.17). Catalysed by 4-deoxy-L-threo-5-hexosulose-uronate ketol-isomerase: kduI (YPC_2091).
Digalacturonate <=> 4-Deoxy-L-threo-hex-4-enopyranuronate. Digalacturonate <=> 4-Deoxy-L-threo-hex-4-enopyranuronate + D-Galacturonate (R13198, EC 4.2.2.6). Catalysed by oligogalacturonide lyase: ogl.
4-Deoxy-L-threo-hex-4-enopyranuronate <=> 5-Dehydro-4-deoxy-D-glucuronate (R13196, EC 4.2.99.25). Catalysed by unsaturated pyranuronate lyase: YPC_2090.
CDP-diacylglycerol <=> Phosphatidylglycerophosphate. CDP-diacylglycerol + sn-Glycerol 3-phosphate <=> CMP + Phosphatidylglycerophosphate (R01801, EC 2.7.8.5). Catalysed by CDP-diacylglycerol---glycerol-3-phosphate 3-phosphatidyltransferase: pgsA (YPC_2395).
Phosphatidylglycerophosphate <=> Phosphatidylglycerol. Phosphatidylglycerophosphate + H2O <=> Phosphatidylglycerol + Orthophosphate (R02029, EC 3.1.3.27). Catalysed by phosphatidylglycerophosphatase A: pgpA (YPC_3465); phosphatidylglycerophosphatase B: pgpB (YPC_1853).
Cardiolipin <=> Phosphatidylglycerol. 2 Phosphatidylglycerol <=> Cardiolipin + Glycerol (R07390, EC 2.7.8.-). Catalysed by cardiolipin synthase A/B: cls (YPC_1811).
D-Glucose 6-phosphate <=> D-Glucose. ATP + D-Glucose <=> ADP + D-Glucose 6-phosphate (R00299, EC 2.7.1.2). Catalysed by glucokinase: glk.
D-Glucose 6-phosphate <=> D-Fructose 6-phosphate (R00771, EC 5.3.1.9). Catalysed by glucose-6-phosphate isomerase: pgi.
Lactosylceramide <=> Glucosylceramide. Lactosylceramide + H2O <=> Glucosylceramide + D-Galactose (R03355, EC 3.2.1.23). Catalysed by beta-galactosidase: lacZ.
Cys-Gly <=> Glycine + L-Cysteine. Cys-Gly + H2O <=> L-Cysteine + Glycine (R00899, EC 3.4.11.1, 3.4.11.2, 3.4.11.23, 3.4.13.-). Catalysed by leucyl aminopeptidase: pepA (YPC_3778); aminopeptidase N: pepN (YPC_2749); dipeptidase D: pepD (YPC_3522); PepB aminopeptidase: pepB (YPC_3084).
Glutathione <=> R-S-Glutathione. RX + Glutathione <=> Halide + R-S-Glutathione (R03522, EC 2.5.1.18). Catalysed by glutathione S-transferase: gst (YPC_1997), yliJ (YPC_2877).
R-S-Cysteinylglycine <=> S-Substituted L-cysteine. R-S-Cysteinylglycine + H2O <=> S-Substituted L-cysteine + Glycine (R04951, EC 3.4.11.1, 3.4.11.2, 3.4.11.23, 3.4.13.-). Catalysed by leucyl aminopeptidase: pepA; aminopeptidase N: pepN; dipeptidase D: pepD; PepB aminopeptidase: pepB.
Glutathione disulfide <=> Glutathione. 2 Glutathione + NADP+ <=> Glutathione disulfide + NADPH + H+ (R00115, EC 1.8.1.7). Catalysed by glutathione reductase (NADPH): gor (YPC_4483).
Glutathione disulfide <=> Glutathione. Hydrogen peroxide + 2 Glutathione <=> Glutathione disulfide + 2 H2O (R00274, EC 1.11.1.9). Catalysed by glutathione peroxidase: btuE (YPC_2059).
Glutathione disulfide <=> Glutathione. 2 Glutathione + ROOH <=> Glutathione disulfide + H2O + ROH (R12578, EC 1.11.1.27). Catalysed by glutathione-dependent peroxiredoxin: YPC_0299.
Peptide <=> L-Proline. Peptide + H2O <=> L-Proline + Peptide (R00135, EC 3.4.11.5). Catalysed by proline iminopeptidase: YPC_2498.
(R)-Malate <=> Pyruvate. (R)-Malate + NAD+ <=> Pyruvate + CO2 + NADH + H+ (R00215, EC 1.1.1.83). Catalysed by tartrate dehydrogenase/decarboxylase / D-malate dehydrogenase: YPC_1629.
